One subsystem of 342942.7 (emmamglass/ProbioticsAndWomensHealth), a genome-scale metabolic model of Mediterraneibacter glycyrrhizinilyticus: 5 reactions and 8 genes.
The model file names no subsystems; reactions are grouped by the subsystem or pathway that their identifiers have in BiGG, VMH, KEGG or MetaCyc, so a group may be only a fragment of its pathway.
The model names genes by KEGG entries, such as lmoq:LM6179_2937. These are probably homologs, not this organism's own genes.

1. scyllo-inositol:NADP+ oxidoreductase, EC 1.1.1.-, 1.1.1.371
   scyllo-Inositol + NADP ⇌ 2-Inosose + NADPH + H+  (cytosol)
   Genes: lmoq:LM6179_2937 or cale:FDN13_11665 or lsg:lse_2145 or arf:AR1Y2_2751

2. 2,4,6/3,5-Pentahydroxycyclohexanone hydro-lyase, EC 4.2.1.44
   2-Inosose → DKDI + H2O  (cytosol)
   Genes: sli:Slin_0439 or taz:TREAZ_1660

3. D-Chiro-Inositol:Nad+ Oxidoreductase, EC 1.1.1.18, 1.1.1.369
   (+)-chiro-inositol + NAD ⇌ (2R,3R,4S,5S,6R)-2,3,4,5,6-pentahydroxycyclohexanone + NADH + H+  (cytosol)
   Genes: lgn:ABM34_10260

4. 1D-myo-Inositol 1-phosphate phosphohydrolase, EC 3.1.3.25
   Inositol 1-phosphate + H2O → Phosphate + L-Inositol  (cytosol)
   Genes: rto:RTO_29960

5. 1D-myo-Inositol 4-phosphate phosphohydrolase, EC 3.1.3.25
   Inositol 4-phosphate + H2O → Phosphate + L-Inositol  (cytosol)
   Genes: rto:RTO_29960

Genes: lmoq:LM6179_2937, cale:FDN13_11665, lsg:lse_2145, arf:AR1Y2_2751, lgn:ABM34_10260, rto:RTO_29960, sli:Slin_0439, taz:TREAZ_1660

Subsystem: Inositol phosphate metabolism